Cell wall biosynthesis in Streptococcus mutans TCI 196
Subsystem of AGORA2 Streptococcus mutans TCI 196, a genome-scale metabolic model of Streptococcus mutans TCI 196, version 2.01. It holds 60 reactions and 34 genes.

1. R07384
   CMP + 2 H+ + Plasmenylethanolamine ⇌ 1-Alkenyl-2-acylglycerol + CDP-ethanolamine(1-)  (cytosol)
   Genes: K9M_RS0101970 or WP_019313519.1

2. CDP-glycerol polyglycerophosphate glycerophosphotransferase
   N-Acetyl-beta-D-mannosaminyl-1,4-N-acetyl-D- glucosaminyldiphosphoundecaprenol + 45 CDPglycerol ⇌ 45 CMP + 45 H+ + Prenol-45n teichoic acid  (cytosol)

3. D-alanine-polyphosphoribitol ligase
   45 D-alanine + 45 ATP + Prenol-45n teichoic acid → 45 AMP + 45 H2O + 45 Diphosphate + Prenol-45n teichoic acid-alanine substituted  (cytosol)
   Genes: K9M_RS0107520 and (K9M_RS0107525 or dltC) and K9M_RS0107535 and K9M_RS0107530

4. Teichoic acid D-alanine substituted export
   Peptidoglycan polymer (n-1 subunits) + Prenol-45n teichoic acid-alanine substituted ⇌ glycerol teichoic acid (n=45), linked, D-ala substituted + Undecaprenyl phosphate  (cytosol)

5. UDP-N-acetylglucosamine:undecaprenylphosphate N-acetylglucosamine -1-phosphate transferase, EC 2.7.8.33
   UDP-N-acetyl-alpha-D-glucosamine(2-) + Undecaprenyl phosphate → UMP + Undecaprenyl diphospho N-acetyl-glucosamine  (cytosol)
   Genes: K9M_RS0100985

6. Minor teichoic acid synthesis (n=30)
   H2O + 30 UDP-N-acetyl-D-galactosamine(2-) + 30 UDPglucose ⇌ minor teichoic acid (acetylgalactosamine glucose phosphate, n=30) + 30 UDP + 30 UMP  (cytosol)

7. phospho-N-acetylmuramoyl-pentapeptide-transferase (gamma-glutamate), EC 2.7.8.13
   UDP-N-acetylmuramoyl-L-alanyl-gamma-D-glutamyl-L-lysyl-D-alanyl-D-alanine + Undecaprenyl phosphate → Undecaprenyl-diphospho-N-acetylmuramoyl-L-alanyl-gamma-D-glutamyl-L-lysyl-D-alanyl-D-alanine + UMP  (cytosol)
   Genes: WP_019313519.1 or K9M_RS0101970

8. UDP-N-acetylglucosamine-N-acetylmuramyl-(pentapeptide)pyrophosphoryl-undecaprenol N-acetylglucosamine transferase, EC 2.4.1.227
   Undecaprenyl-diphospho-N-acetylmuramoyl-L-alanyl-gamma-D-glutamyl-L-lysyl-D-alanyl-D-alanine + UDP-N-acetyl-alpha-D-glucosamine(2-) → H+ + Undecaprenyl-diphospho-N-acetylmuramoyl-(N-acetylglucosamine)-L-alanyl-gamma-D-glutamyl-L-lysyl-D-alanyl-D-alanine + UDP  (cytosol)
   Genes: K9M_RS0102410 or WP_002266313.1

9. glutamine synthetase (uaaGgla), EC 6.3.1.2
   ATP + Ammonium + Undecaprenyl-diphospho-N-acetylmuramoyl-(N-acetylglucosamine)-L-alanyl-gamma-D-glutamyl-L-lysyl-D-alanyl-D-alanine → ADP + H+ + phosphate + Undecaprenyl-diphospho-N-acetylmuramoyl-(N-acetylglucosamine)-L-alanyl-D-isoglutaminyl-L-lysyl-D-alanyl-D-alanine  (cytosol)
   Genes: K9M_RS0101550

10. phospho-N-acetylmuramoyl-pentapeptide-transferase (meso-2,6-diaminopimelate), EC 2.7.8.13
   Undecaprenyl phosphate + UDP-N-acetylmuramoyl-L-alanyl-D-glutamyl-meso-2,6-diaminopimeloyl-D-alanyl-D-alanine → Undecaprenyl-diphospho-N-acetylmuramoyl-L-alanyl-D-glutamyl-meso-2,6-diaminopimeloyl-D-alanyl-D-alanine + UMP  (cytosol)
   Genes: K9M_RS0101970 or WP_019313519.1

11. UDP-N-acetylglucosamine-N-acetylmuramyl-(pentapeptide)pyrophosphoryl-undecaprenol N-acetylglucosamine transferase, EC 2.4.1.227
   UDP-N-acetyl-alpha-D-glucosamine(2-) + Undecaprenyl-diphospho-N-acetylmuramoyl-L-alanyl-D-glutamyl-meso-2,6-diaminopimeloyl-D-alanyl-D-alanine → H+ + Undecaprenyl-diphospho-N-acetylmuramoyl-(N-acetylglucosamine)-L-ala-D-glu-meso-2,6-diaminopimeloyl-D-ala-D-ala + UDP  (cytosol)
   Genes: K9M_RS0102410 or WP_002266313.1

12. glutamine synthetase (uaagmda), EC 6.3.1.2
   ATP + Ammonium + Undecaprenyl-diphospho-N-acetylmuramoyl-(N-acetylglucosamine)-L-ala-D-glu-meso-2,6-diaminopimeloyl-D-ala-D-ala → ADP + H+ + phosphate + Undecaprenyl-diphospho-N-acetylmuramoyl-(N-acetylglucosamine)-L-alanyl-D-glutaminyl-meso-2,6-diaminopimeloyl-D-alanyl-D-alanine  (cytosol)
   Genes: K9M_RS0101550

13. Peptidoglycan subunit synthesis
   Peptidoglycan polymer (n-1 subunits) + H+ + Undecaprenyl-diphospho-N-acetylmuramoyl-(N-acetylglucosamine)-L-ala-D-glu-meso-2,6-diaminopimeloyl-D-ala-D-ala → Peptidoglycan polymer (n subunits) + CO2 + Undecaprenyl diphosphate  (cytosol)
   Genes: K9M_RS0108590 or K9M_RS0102025 or K9M_RS0108780

14. undecaprenyl-diphosphatase, EC 3.6.1.27
   H2O + Undecaprenyl diphosphate → H+ + phosphate + Undecaprenyl phosphate  (cytosol)
   Genes: WP_002262750.1 or K9M_RS0100975

15. Teichoic acid glucose substituted export
   Peptidoglycan polymer (n-1 subunits) + Prenol-45n teichoic acid-glucose substituted ⇌ glycerol teichoic acid (n=45), linked, glucose substituted + Undecaprenyl phosphate  (cytosol)

16. Teichoic acid unsubstituted export
   Peptidoglycan polymer (n-1 subunits) + Prenol-45n teichoic acid ⇌ glycerol teichoic acid (n=45), linked, unsubstituted + Undecaprenyl phosphate  (cytosol)

17. Polyglycerol-phosphate alpha-glucosyltransferase
   Prenol-45n teichoic acid + 45 UDPglucose ⇌ 45 H+ + Prenol-45n teichoic acid-glucose substituted + 45 UDP  (cytosol)

18. Ethanolamine ammonia-lyase, EC 4.3.1.7
   Ethanolamine → Acetaldehyde + Ammonium  (cytosol)
   Genes: WP_025992578.1 or K9M_RS0100275

19. glucosamine-1-phosphate N-acetyltransferase, EC 2.3.1.157
   Acetyl-CoA + D-Glucosamine 1-phosphate → N-Acetyl-D-glucosamine 1-phosphate + CoA + H+  (cytosol)
   Genes: K9M_RS0107270 and K9M_RS0107270

20. glutamine synthetase (uaaAgld), EC 6.3.1.2
   ATP + Ammonium + Undecaprenyl-diphospho-N-acetylmuramoyl-(N-acetylglucosamine)-L-alanyl-D-glutamyl-L-lysyl-D-alanyl-D-alanine → ADP + H+ + phosphate + Undecaprenyl-diphospho-N-acetylmuramoyl-(N-acetylglucosamine)-L-alanyl-D-glutaminyl-L-lysyl-D-alanyl-D-alanine  (cytosol)
   Genes: K9M_RS0101550

21. Hexadecanoyl(palmitoyl)-glycerol-3-phosphate O-acyltransferase
   Glycerol 3-phosphate + fa6coa,Iso-C16:0 CoA Isohexadecanoyl-CoA ⇌ 1-hexadecanoyl-sn-glycerol 3-phosphate + CoA  (cytosol)
   Genes: WP_002263268.1 or (K9M_RS0100150 and K9M_RS0105390)

22. isoheptadecanoyl-UDP-glucosyltransferase (monoglucosyl)
   1,2-Diisoheptadecanoyl-sn-glycerol + UDPglucose ⇌ H+ + Monoglucosyl-1,2 diisoheptadecanoylglycerol + UDP  (cytosol)

23. isoheptadecanoyl-UDP-glucosyltransferase (diglucosyl)
   Monoglucosyl-1,2 diisoheptadecanoylglycerol + UDPglucose ⇌ Diglucosyl-1,2 diisoheptadecanoylglycerol + H+ + UDP  (cytosol)

24. isoheptadecanoyl-lipoteichoic acid synthesis (n=24), linked, unsubstituted, EC 2.7.8.12
   24 CDPglycerol + Diglucosyl-1,2 diisoheptadecanoylglycerol ⇌ 24 CMP + 24 H+ + Isoheptadecanoyllipoteichoic acid (n=24), linked, unsubstituted  (cytosol)

25. Isoheptadecanoyl-lipoteichoic acid synthesis n=24 linked glucose substituted
   Isoheptadecanoyllipoteichoic acid (n=24), linked, unsubstituted + 24 UDPglucose ⇌ 24 H+ + Isoheptadecanoyllipoteichoic acid (n=24), linked, glucose substituted + 24 UDP  (cytosol)

26. Isoheptadecanoyl-lipoteichoic acid synthesis n=24 unlinked D-alanine substituted
   24 D-alanine + 24 ATP + Isoheptadecanoyllipoteichoic acid (n=24), linked, unsubstituted → 24 AMP + 24 H2O + Isoheptadecanoyllipoteichoic acid (n=24), linked, D-alanine substituted + 24 Diphosphate  (cytosol)
   Genes: K9M_RS0107520

27. isoheptadecanoyl-lipoteichoic acid synthesis (n=24), linked, N-acetylglucosamine substituted, EC 2.7.8.-
   Isoheptadecanoyllipoteichoic acid (n=24), linked, unsubstituted + 24 UDP-N-acetyl-alpha-D-glucosamine(2-) ⇌ 24 H+ + Isoheptadecanoyllipoteichoic acid (n=24), linked, N-acetyl-D-glucosamine + 24 UDP  (cytosol)
   Genes: K9M_RS0100985

28. phosphoglucosamine mutase, EC 5.4.2.10
   D-Glucosamine 1-phosphate ⇌ D-Glucosamine 6-phosphate  (cytosol)
   Genes: glmM or K9M_RS0106340

29. Stearoyl-glycerol-3-phosphate O-acyltransferase
   Glycerol 3-phosphate + Stearoyl-CoA (n-C18:0CoA) → 1-octadecanoyl-sn-glycerol 3-phosphate + CoA  (cytosol)
   Genes: WP_002263268.1 or (K9M_RS0100150 and K9M_RS0105390)

30. Stearoyl-UDP-glucosyltransferase monoglucosyl
   1,2-Diacyl-sn-glycerol (dioctadecanoyl, n-C18:0) + UDPglucose → H+ + Monoglucosyl-1,2 distearoylglycerol + UDP  (cytosol)

31. Stearoyl-UDP-glucosyltransferase diglucosyl
   Monoglucosyl-1,2 distearoylglycerol + UDPglucose → Diglucosyl-1,2 distearoylglycerol + H+ + UDP  (cytosol)

32. stearoyl-lipoteichoic acid synthesis (n=24), linked, unsubstituted, EC 2.7.8.12
   24 CDPglycerol + Diglucosyl-1,2 distearoylglycerol ⇌ 24 CMP + 24 H+ + Stearoyllipoteichoic acid (n=24), linked, unsubstituted  (cytosol)

33. Stearoyl-lipoteichoic acsd synthesis n=24 linked glucose substituted
   Stearoyllipoteichoic acid (n=24), linked, unsubstituted + 24 UDPglucose ⇌ 24 H+ + Stearoyllipoteichoic acid (n=24), linked, glucose substituted + 24 UDP  (cytosol)

34. Stearoyl-lipoteichoic acid synthesis n=24 unlinked D-alanine substituted
   24 D-alanine + 24 ATP + Stearoyllipoteichoic acid (n=24), linked, unsubstituted → 24 AMP + 24 H2O + 24 Diphosphate + Stearoyllipoteichoic acid (n=24), linked, D-alanine substituted  (cytosol)
   Genes: K9M_RS0107520

35. stearoyl-lipoteichoic acid synthesis (n=24), linked, N-acetylglucosamine substituted, EC 2.7.8.-
   Stearoyllipoteichoic acid (n=24), linked, unsubstituted + 24 UDP-N-acetyl-alpha-D-glucosamine(2-) ⇌ 24 H+ + Stearoyllipoteichoic acid (n=24), linked, N-acetyl-D-glucosamine + 24 UDP  (cytosol)
   Genes: K9M_RS0100985

36. Tetradecanoyl-CoA(myristoyl)-glycerol-3-phosphate O-acyltransferase
   Glycerol 3-phosphate + Tetradecanoyl-CoA (n-C14:0CoA) ⇌ 1-tetradecanoyl-sn-glycerol 3-phosphate + CoA  (cytosol)
   Genes: WP_002263268.1 or (K9M_RS0105390 and K9M_RS0100150)

37. DTDP-4-Dehydrorhamnose 3, 5-Epimerase, EC 5.1.3.13
   dTDP-4-dehydro-6-deoxy-alpha-D-glucose(2-) → dTDP-4-dehydro-6-deoxy-L-mannose(2-)  (cytosol)
   Genes: WP_002263085.1 or K9M_RS0106485

38. anteisoheptadecanoyl-lipoteichoic acid synthesis (n=24), linked, unsubstituted, EC 2.7.8.12
   24 CDPglycerol + Diglucosyl-1,2 dianteisoheptadecanoylglycerol ⇌ Anteisoheptadecanoyllipoteichoic acid (n=24), linked, unsubstituted + 24 CMP + 24 H+  (cytosol)

39. Anteisoheptadecanoyl-lipoteichoic acid synthesis n=24 linked glucose substituted
   Anteisoheptadecanoyllipoteichoic acid (n=24), linked, unsubstituted + 24 UDPglucose ⇌ Anteisoheptadecanoyllipoteichoic acid (n=24), linked, glucose substituted + 24 H+ + 24 UDP  (cytosol)

40. Anteisoheptadecanoyl-lipoteichoic acid synthesis n=24 unlinked D-alanine substituted
   Anteisoheptadecanoyllipoteichoic acid (n=24), linked, unsubstituted + 24 D-alanine + 24 ATP → Anteisoheptadecanoyllipoteichoic acid (n=24), linked, D-alanine substituted + 24 AMP + 24 H2O + 24 Diphosphate  (cytosol)
   Genes: K9M_RS0107520

41. anteisoheptadecanoyl-lipoteichoic acid synthesis (n=24), linked, N-acetylglucosamine substituted, EC 2.7.8.-
   Anteisoheptadecanoyllipoteichoic acid (n=24), linked, unsubstituted + 24 UDP-N-acetyl-alpha-D-glucosamine(2-) ⇌ Anteisoheptadecanoyllipoteichoic acid (n=24), linked, N-acetyl-D-glucosamine + 24 H+ + 24 UDP  (cytosol)
   Genes: K9M_RS0100985

42. Myristoyl-lipoteichoic acid synthesis n=24 unlinked D-alanine substituted
   24 D-alanine + 24 ATP + Myristoyllipoteichoic acid (n=24), linked, unsubstituted → 24 AMP + 24 H2O + Myristoyllipoteichoic acid (n=24), linked, D-alanine substituted + 24 Diphosphate  (cytosol)
   Genes: K9M_RS0107520

43. Palmitoyl-lipoteichoic acid synthesis n=24 unlinked D-alanine substituted
   24 D-alanine + 24 ATP + Palmitoyllipoteichoic acid (n=24), linked, unsubstituted → 24 AMP + 24 H2O + Palmitoyllipoteichoic acid (n=24), linked, D-alanine substituted + 24 Diphosphate  (cytosol)
   Genes: K9M_RS0107520

44. Anteisopentadecanoyl-lipoteichoic acid synthesis n=24 unlinked D-alanine substituted
   Anteisopentadecanoyllipoteichoic acid (n=24), linked, unsubstituted + 24 D-alanine + 24 ATP → Anteisopentadecanoyllipoteichoic acid (n=24), linked, D-alanine substituted + 24 AMP + 24 H2O + 24 Diphosphate  (cytosol)
   Genes: K9M_RS0107520

45. Isotetradecanoyl-lipoteichoic acid synthesis n=24 unlinked D-alanine substituted
   24 D-alanine + 24 ATP + Isotetradecanoyllipoteichoic acid (n=24), linked, unsubstituted → 24 AMP + 24 H2O + Isotetradecanoyllipoteichoic acid (n=24), linked, D-alanine substituted + 24 Diphosphate  (cytosol)
   Genes: K9M_RS0107520

46. Isopentadecanoyl-lipoteichoic acid synthesis n=24 unlinked D-alanine substituted
   24 D-alanine + 24 ATP + Isopentadecanoyllipoteichoic acid (n=24), linked, unsubstituted → 24 AMP + 24 H2O + Isopentadecanoyllipoteichoic acid (n=24), linked, D-alanine substituted + 24 Diphosphate  (cytosol)
   Genes: K9M_RS0107520

47. Isohexadecanoyl-lipoteichoic acid synthesis n=24 unlinked D-alanine substituted
   24 D-alanine + 24 ATP + Isohexadecanoyllipoteichoic acid (n=24), linked, unsubstituted → 24 AMP + 24 H2O + Isohexadecanoyllipoteichoic acid (n=24), linked, D-alanine substituted + 24 Diphosphate  (cytosol)
   Genes: K9M_RS0107520

48. myristoyl-lipoteichoic acid synthesis (n=24), linked, N-acetylglucosamine substituted, EC 2.7.8.-
   Myristoyllipoteichoic acid (n=24), linked, unsubstituted + 24 UDP-N-acetyl-alpha-D-glucosamine(2-) ⇌ 24 H+ + Myristoyllipoteichoic acid (n=24), linked, N-acetyl-D-glucosamine + 24 UDP  (cytosol)
   Genes: K9M_RS0100985

49. palmitoyl-lipoteichoic acid synthesis (n=24), linked, N-acetylglucosamine substituted, EC 2.7.8.-
   Palmitoyllipoteichoic acid (n=24), linked, unsubstituted + 24 UDP-N-acetyl-alpha-D-glucosamine(2-) ⇌ 24 H+ + Palmitoyllipoteichoic acid (n=24), linked, N-acetyl-D-glucosamine + 24 UDP  (cytosol)
   Genes: K9M_RS0100985

50. anteisopentadecanoyl-lipoteichoic acid synthesis (n=24), linked, N-acetylglucosamine substituted, EC 2.7.8.-
   Anteisopentadecanoyllipoteichoic acid (n=24), linked, unsubstituted + 24 UDP-N-acetyl-alpha-D-glucosamine(2-) ⇌ Anteisopentadecanoyllipoteichoic acid (n=24), linked, N-acetyl-D-glucosamine + 24 H+ + 24 UDP  (cytosol)
   Genes: K9M_RS0100985

51. isotetradecanoyl-lipoteichoic acid synthesis (n=24), linked, N-acetylglucosamine substituted, EC 2.7.8.-
   Isotetradecanoyllipoteichoic acid (n=24), linked, unsubstituted + 24 UDP-N-acetyl-alpha-D-glucosamine(2-) ⇌ 24 H+ + Isotetradecanoyllipoteichoic acid (n=24), linked, N-acetyl-D-glucosamine + 24 UDP  (cytosol)
   Genes: K9M_RS0100985

52. isopentadecanoyl-lipoteichoic acid synthesis (n=24), linked, N-acetylglucosamine substituted, EC 2.7.8.-
   Isopentadecanoyllipoteichoic acid (n=24), linked, unsubstituted + 24 UDP-N-acetyl-alpha-D-glucosamine(2-) ⇌ 24 H+ + Isopentadecanoyllipoteichoic acid (n=24), linked, N-acetyl-D-glucosamine + 24 UDP  (cytosol)
   Genes: K9M_RS0100985

53. isohexadecanoyl-lipoteichoic acid synthesis (n=24), linked, N-acetylglucosamine substituted, EC 2.7.8.-
   Isohexadecanoyllipoteichoic acid (n=24), linked, unsubstituted + 24 UDP-N-acetyl-alpha-D-glucosamine(2-) ⇌ 24 H+ + Isohexadecanoyllipoteichoic acid (n=24), linked, N-acetyl-D-glucosamine + 24 UDP  (cytosol)
   Genes: K9M_RS0100985

54. UDP-N-acetylenolpyruvoylglucosamine reductase, EC 1.1.1.158
   H+ + NADPH + UDP-N-acetyl-3-O-(1-carboxyvinyl)-D-glucosamine → NADP+ + UDP-N-acetylmuramate  (cytosol)
   Genes: K9M_RS0104330 or murB

55. UDP-N-acetylmuramoyl-L-alanine synthetase, EC 6.3.2.8
   L-alanine + ATP + UDP-N-acetylmuramate → ADP + H+ + phosphate + UDP-N-acetylmuramoyl-L-alanine  (cytosol)
   Genes: K9M_RS0107720

56. UDP-N-acetylmuramoyl-L-alanyl-D-glutamate synthetase, EC 6.3.2.9
   ATP + D-Glutamate + UDP-N-acetylmuramoyl-L-alanine → ADP + H+ + phosphate + UDP-N-acetylmuramoyl-L-alanyl-D-glutamate  (cytosol)
   Genes: K9M_RS0102405 or WP_002268858.1

57. UDP-N-acetylmuramoyl-L-alanyl-D-glutamate:L-lysine ligase
   ATP + L-lysine + UDP-N-acetylmuramoyl-L-alanyl-D-glutamate ⇌ ADP + H+ + phosphate + UDP-N-acetylmuramoyl-L-alanyl-alpha-D-glutamyl-L-lysine  (cytosol)
   Genes: K9M_RS0101310 or WP_002268013.1

58. UDP-N-acetylmuramoyl-L-alanyl-D-glutamyl-meso-2,6-diaminopimelate synthetase, EC 6.3.2.13
   meso-2,6-Diaminoheptanedioate + ATP + UDP-N-acetylmuramoyl-L-alanyl-D-glutamate → ADP + H+ + phosphate + UDP-N-acetylmuramoyl-L-alanyl-D-gamma-glutamyl-meso-2,6-diaminopimelate  (cytosol)

59. UDP-N-acetylmuramoyl-L-alanyl-D-glutamyl-meso-2,6-diaminopimeloyl-D-alanyl-D-alanine synthetase, EC 6.3.2.15
   D-Alanyl-D-alanine + ATP + UDP-N-acetylmuramoyl-L-alanyl-D-gamma-glutamyl-meso-2,6-diaminopimelate → ADP + H+ + phosphate + UDP-N-acetylmuramoyl-L-alanyl-D-glutamyl-meso-2,6-diaminopimeloyl-D-alanyl-D-alanine  (cytosol)

60. Undecaprenyl diphosphate synthase, EC 2.5.1.31
   Farnesyl diphosphate + 8 Isopentenyl diphosphate → 8 Diphosphate + Undecaprenyl diphosphate  (cytosol)
   Genes: K9M_RS0107900

Genes: K9M_RS0100985, K9M_RS0107520, K9M_RS0107525, dltC, K9M_RS0107535, K9M_RS0107530, K9M_RS0101310, WP_002268013.1, K9M_RS0101970, WP_019313519.1, WP_025992578.1, K9M_RS0100275, K9M_RS0107270, K9M_RS0101550, WP_002263268.1, K9M_RS0100150, K9M_RS0105390, K9M_RS0108590, K9M_RS0102025, K9M_RS0108780, glmM, K9M_RS0106340, WP_002263085.1, K9M_RS0106485, K9M_RS0102410, WP_002266313.1, K9M_RS0102405, WP_002268858.1, K9M_RS0107720, K9M_RS0104330, murB, WP_002262750.1, K9M_RS0100975, K9M_RS0107900